Exchange and demand reactions in an organism or community that the file does not name
Subsystem of SRR9206155.asm1 (Gibbons-Lab/2021_microbiome_course_data), a genome-scale metabolic model of an organism or community that the file does not name. It holds 242 reactions.

Boundary reactions, cytosol, leaves the system: P-Cresol; S-Adenosyl-4-methylthio-2-oxobutanoate; Lipoate (protein bound); Siroheme.
Boundary reactions, extracellular space, both ways: (S)-Propane-1,2-diol; 1,4-alpha-D-glucan; 2',3'-Cyclic AMP; 2',3'-Cyclic CMP; 2',3'-Cyclic GMP; 2',3'-Cyclic UMP; 2,5-diketo-D-gluconate; 2-Aminoethylphosphonate; 2-Dehydro-D-gluconate; N 2 methyl 3 5 dinitrophenyl 4 methyl 3 5 dinitroaniline; 2 methylpropanoic acid; 2-Phosphoglycolate; N N bis 3 5 dinitrotolyl amine; 3 AMP; 3 CMP; 3 methylbutanoic acid; 3 UMP; 4-Amino-5-hydroxymethyl-2-methylpyrimidine; 4-Hydroxy-benzyl alcohol; 4-Hydroxyphenylacetate; Trans 4 Hydroxy L proline; 4 Oxopentanoate; 5'-deoxyribose; 5-Methylthio-D-ribose; L-alanine-D-glutamate-meso-2,6-diaminoheptanedioate-D-alanine; L-alanine-D-glutamate-meso-2,6-diaminoheptanedioate; L-alanine-D-glutamate; L-alanine-L-glutamate; Alpha L Arabinan; L-Cysteate; 3 Hydroxy 10 phenyldecanoic acid; 3 Hydroxy 7 phenylheptanoic acid; 3 Hydroxy 6 phenylhexanoic acid; 3 Hydroxy 9 phenylnonanoic acid; 3 Hydroxy 8 phenyloctanoic acid; 3 Hydroxy 5 phenylpentanoic acic; 4-aminobenzoate-glutamate; L Arabinitol; Acetaldehyde; N-Acetyl-L-glutamate; R Acetoin; Acetamide; Adenine; D-Alanine; L-Alanine; Alginate 5 units of D mannuronate completelly acetylated; D-Allose; N-Acetyl-D-glucosamine(anhydrous)N-Acetylmuramic acid; D Arabinose; L-Arabinose; Alpha-L-Arabinan (3 subunits); L-Arginine; L-Asparagine; Arsenite; L-Aspartate; Biotin; Benzoate; Calcium; L-Carnosine; Cellobiose; Choline; Choline sulfate; Chsterol c; Citrate; Chloride; Carboxymycobactin T (R=8 carbon, final carbon is carboxyl group); CO2; Carbon monoxide; Coenzyme A; Co2+; L-Carnitine; Copper; L-Cysteine; 2,3-dihydroxybenzoate; DAMP; Decanoate (n-C10:0); DCMP; DGMP; DIMP C10H12N4O7P; Deoxyribose; DTMP; DUMP; 1-deoxy-D-xylulose; Enterochelin; Formaldehyde; Fe2+; Iron (Fe3+); Fe(III)dicitrate; 2-3-dihydroxybenzoylserine trimer-Fe-III; Ferrypyoverdine P putida KT2440 specific; Fe-enterobactin; Folate; D-Fructose; L-Fucose; Fumarate; Sn-Glycero-3-phosphocholine; Glycerophosphoglycerol; Glycerophosphoserine; Beta D-Galactose; D-Galactose; D-Galactarate; D-Galactonate; D Galactarate; Galactitol; D-Galacturonate; Glycolaldehyde; D-Glucose; D Gluconate; D-Glucuronate; L-Glutamine; L-Glutamate; Beta-1,3/1,4-glucan (Barley, n=4, Glc beta1->3,4 Glc); Beta-1,3/1,4-glucan (Barley, n=6, Glc beta1->3,4 Glc); Glycine; D-Glyceraldehyde; Glycine betaine; Glycerol 3-phosphate; Glycerol; Glycolate; Reduced glutathione; Guanine; Hydrogen; Hydrogen peroxide; H2O; Hydrogen sulfide; H+; Hydroxylamine; Bicarbonate; 3-[(3aS,4S,5R,7aS)-5-hydroxy-7a-methyl-1-oxo-octahydro-1H-indene-4-carboxylate; L-Histidine; Heptanoate; Hexanoate (n-C6:0); Isobutanol; L-Isoleucine; IMP; Indole; Myo-Inositol; Iron bound extracellular staphyloferrin A; Iron bound extracellular staphyloferrin B; Potassium; D-Lactate; L-Lactate; Lactose; L-Leucine; Lipoate; Laminaribiose; L-Lysine; L-Lyxose; M-Xylene; D-Malate.
Boundary reactions, extracellular space, both ways: L-Malate; Maltose; D-Mannose; Mannotetraose; Methanol; D-Methionine; L-Methionine; L methionine R oxide; L Methionine S oxide; Magnesium; Manganese; Molybdate; Methanesulfonate; Nitrogen; Ammonium; Nitrite; Nitrate; Nitric oxide; O2; Octadecenoate (n-C18:1); Octanoate (n-C8:0); Ornithine; Oxalate; P-methyltoluene; Phenylacetaldehyde; Phenethylamine; L-Phenylalanine; 10 Phenyldecanoic acid; 7 Phenylheptanoic acid; 6 Phenylhexanoic acid; Protoheme; 9 Phenylnonanoic acid; 8 Phenyloctanoic acid; 5 phenylvaleric acid; Phosphate; Pimelate; Diphosphate; L-Proline; L-Prolinylglycine; Pentanoate; Putrescine; Pyoverdine P putida specific; Raffinose; D-Ribose; Riboflavin C17H20N4O6; L-Rhamnose; Sulfur; Salicylate; Salmochelin-S4; Salmochelin-S4-Fe-III; D-Sorbitol; Selenate; D-Serine; L-Serine; Siroheme; Selenite; Sulfite; Sulfate; Spermidine; Staphyloferrin A; Staphyloferrin B; Succinate; Sucrose; D-tartrate; Taurine; Tetrathionate; Thiamin; L-Threonine; Thymine; 2 4 6 Trinitrotoluene; Toluene; Trehalose; L-Tryptophan; L-Tyrosine; UDP-N-acetyl-D-glucosamine; Undecaprenyl diphosphate; Undecaprenyl phosphate; Uracil; Urate; Urea; L-Valine; Xanthine; Xanthosine 5'-phosphate; Xylotriose; D-Xylose; Xylan (4 backbone units, 1 glcur side chain); Xylobiose; Zinc.